# Biosynthesis of cofactors - Bombyx mori (domestic silkworm)
KEGG pathway bmor01240
Organism: Bombyx mori (domestic silkworm) (Eukaryotes > Animals > Insects > Lepidoptera)
The steps and any description are KEGG's general ones. This genome's genes are matched to them by orthology.
Class: Pathway map

Heme biosynthesis, animals and fungi, glycine => heme (module M00868, complete in this genome)
1) Glycine => 5-Aminolevulinate. Succinyl-CoA + Glycine <=> 5-Aminolevulinate + CoA + CO2 (R00830, EC 2.3.1.37). Catalysed by 5-aminolevulinate synthase: Alas (101738292).
2) 5-Aminolevulinate => Porphobilinogen. 2 5-Aminolevulinate <=> Porphobilinogen + 2 H2O (R00036, EC 4.2.1.24). Catalysed by porphobilinogen synthase: 110385631.
3) Porphobilinogen => Hydroxymethylbilane. 4 Porphobilinogen + H2O <=> Hydroxymethylbilane + 4 Ammonia (R00084, EC 2.5.1.61). Catalysed by hydroxymethylbilane synthase: l(3)02640 (101736648).
4) Hydroxymethylbilane => Uroporphyrinogen III. Hydroxymethylbilane <=> Uroporphyrinogen III + H2O (R03165, EC 4.2.1.75). Catalysed by uroporphyrinogen-III synthase: Uros1 (101737021).
5) Uroporphyrinogen III => Coproporphyrinogen III. Uroporphyrinogen III <=> Coproporphyrinogen III + 4 CO2 (R03197, EC 4.1.1.37). Catalysed by uroporphyrinogen decarboxylase: Urod (101742739).
6) Coproporphyrinogen III => Protoporphyrinogen IX. Coproporphyrinogen III + Oxygen <=> Protoporphyrinogen IX + 2 CO2 + 2 H2O (R03220, EC 1.3.3.3). Catalysed by coproporphyrinogen III oxidase: Coprox (692932).
7) Protoporphyrinogen IX => Protoporphyrin. Protoporphyrinogen IX + 3 Oxygen <=> Protoporphyrin + 3 Hydrogen peroxide (R03222, EC 1.3.3.4). Catalysed by protoporphyrinogen/coproporphyrinogen III oxidase: Ppox (101740744).
8) Protoporphyrin => Heme. Protoporphyrin + Fe2+ <=> Heme + 2 H+ (R00310, EC 4.98.1.1). Catalysed by protoporphyrin/coproporphyrin ferrochelatase: FeCH (101743914).

Ubiquinone biosynthesis, eukaryotes, 4-hydroxybenzoate + polyprenyl-PP => ubiquinone (module M00128, complete in this genome)
1) 4-Hydroxybenzoate + all-trans-Polyprenyl diphosphate => 4-Hydroxy-3-polyprenylbenzoate. all-trans-Polyprenyl diphosphate + 4-Hydroxybenzoate <=> 4-Hydroxy-3-polyprenylbenzoate + Diphosphate (R05000, EC 2.5.1.39). Catalysed by 4-hydroxybenzoate polyprenyltransferase: Coq2 (101740579).
2) 4-Hydroxy-3-polyprenylbenzoate => 3,4-Dihydroxy-5-polyprenylbenzoate. 4-Hydroxy-3-polyprenylbenzoate + 2 Reduced [2Fe-2S] ferredoxin + Oxygen + 2 H+ <=> 3,4-Dihydroxy-5-polyprenylbenzoate + 2 Oxidized [2Fe-2S] ferredoxin + H2O (R08770, EC 1.14.15.45). Catalysed by 4-hydroxy-3-polyprenylbenzoate 5-hydroxylase / 2-methoxy-6-polyprenylphenol 4-hydroxylase: Coq6 (101746083).
3) 3,4-Dihydroxy-5-polyprenylbenzoate => 3-Methoxy-4-hydroxy-5-polyprenylbenzoate. 3,4-Dihydroxy-5-polyprenylbenzoate + S-Adenosyl-L-methionine <=> 3-Methoxy-4-hydroxy-5-polyprenylbenzoate + S-Adenosyl-L-homocysteine (R08771, EC 2.1.1.114). Catalysed by polyprenyldihydroxybenzoate methyltransferase / 3-demethylubiquinol 3-O-methyltransferase: 101747145.
4) 3-Methoxy-4-hydroxy-5-polyprenylbenzoate => 2-Polyprenyl-6-methoxyphenol. 3-Methoxy-4-hydroxy-5-polyprenylbenzoate <=> 2-Polyprenyl-6-methoxyphenol + CO2 (R08772, EC 4.1.1.130). Catalysed by 4-hydroxy-3-methoxy-5-polyprenylbenzoate decarboxylase: Coq4 (732978).
5) 2-Polyprenyl-6-methoxyphenol => 2-Methoxy-6-all-trans-polyprenyl-1,4-benzoquinol. 2-Polyprenyl-6-methoxyphenol + 2 Reduced [2Fe-2S] ferredoxin + Oxygen + 2 H+ <=> 2-Methoxy-6-all-trans-polyprenyl-1,4-benzoquinol + 2 Oxidized [2Fe-2S] ferredoxin + H2O (R13426, EC 1.14.15.46). Catalysed by 4-hydroxy-3-polyprenylbenzoate 5-hydroxylase / 2-methoxy-6-polyprenylphenol 4-hydroxylase: Coq6.
6) 2-Methoxy-6-all-trans-polyprenyl-1,4-benzoquinol => 5-Methoxy-2-methyl-3-(all-trans-polyprenyl)benzene-1,4-diol. S-Adenosyl-L-methionine + 2-Methoxy-6-all-trans-polyprenyl-1,4-benzoquinol <=> S-Adenosyl-L-homocysteine + 5-Methoxy-2-methyl-3-(all-trans-polyprenyl)benzene-1,4-diol (R09737, EC 2.1.1.201). Catalysed by 2-methoxy-6-polyprenyl-1,4-benzoquinol methylase: Coq5 (101743462).
7) 5-Methoxy-2-methyl-3-(all-trans-polyprenyl)benzene-1,4-diol => 2-Polyprenyl-3-methyl-6-methoxy-1,4-benzoquinone. Reaction R13456. No gene is listed for this step.
8) 2-Polyprenyl-3-methyl-6-methoxy-1,4-benzoquinone => 2-Polyprenyl-3-methyl-5-hydroxy-6-methoxy-1,4-benzoquinone. 2-Polyprenyl-3-methyl-6-methoxy-1,4-benzoquinone + NADH + Oxygen <=> 2-Polyprenyl-3-methyl-5-hydroxy-6-methoxy-1,4-benzoquinone + NAD+ + H2O (R13408, EC 1.14.13.253). Catalysed by 3-demethoxyubiquinone 3-hydroxylase (NADH): Coq7 (100101152).
9) 2-Polyprenyl-3-methyl-5-hydroxy-6-methoxy-1,4-benzoquinone => Ubiquinone. 2-Polyprenyl-3-methyl-5-hydroxy-6-methoxy-1,4-benzoquinone + S-Adenosyl-L-methionine <=> Ubiquinone + S-Adenosyl-L-homocysteine (R08781, EC 2.1.1.64). Catalysed by polyprenyldihydroxybenzoate methyltransferase / 3-demethylubiquinol 3-O-methyltransferase: 101747145.

Adenine ribonucleotide biosynthesis, IMP => ADP,ATP (module M00049, complete in this genome)
1) IMP => N6-(1,2-Dicarboxyethyl)-AMP. GTP + IMP + L-Aspartate <=> GDP + Orthophosphate + N6-(1,2-Dicarboxyethyl)-AMP (R01135, EC 6.3.4.4). Catalysed by adenylosuccinate synthase: Adss (101740215).
2) N6-(1,2-Dicarboxyethyl)-AMP => AMP. N6-(1,2-Dicarboxyethyl)-AMP <=> Fumarate + AMP (R01083, EC 4.3.2.2). Catalysed by adenylosuccinate lyase: Adsl (101737927).
3) AMP => ADP. ATP + AMP <=> 2 ADP (R00127, EC 2.7.4.3). Catalysed by adenylate kinase: Ak2 (100329147), 101735797, Ak1 (101736367), 101738098; adenylate kinase: Ak6 (101735934). Alternatively: Nucleoside triphosphate + AMP <=> NDP + ADP (R00333, EC 2.7.4.10). Catalysed by nucleoside-triphosphate--adenylate kinase: 101742093.
4) ADP => ATP. ATP + NDP <=> ADP + Nucleoside triphosphate (R00331, EC 2.7.4.6). Catalysed by nucleoside-diphosphate kinase: awd (100101186), 101736725, nmdyn-D7 (101737075), 101739864.

Pyrimidine ribonucleotide biosynthesis, UMP => UDP/UTP,CDP/CTP (module M00052, complete in this genome)
1) UMP <=> UDP. ATP + UMP <=> ADP + UDP (R00158, EC 2.7.4.14). Catalysed by UMP-CMP kinase: Dak1 (732890).
2) UDP <=> UTP. ATP + UDP <=> ADP + UTP (R00156, EC 2.7.4.6). Catalysed by nucleoside-diphosphate kinase: awd, 101736725, nmdyn-D7, 101739864.
3) UTP => CTP. ATP + UTP + Ammonia <=> ADP + Orthophosphate + CTP (R00571, EC 6.3.4.2). Catalysed by CTP synthase: Ctps (101736884). Alternatively: ATP + UTP + L-Glutamine + H2O <=> ADP + Orthophosphate + CTP + L-Glutamate (R00573, EC 6.3.4.2). Catalysed by CTP synthase: Ctps.
4) CTP <=> CDP. ATP + CDP <=> ADP + CTP (R00570, EC 2.7.4.6). Catalysed by nucleoside-diphosphate kinase: awd, 101736725, nmdyn-D7, 101739864.

C1-unit interconversion, eukaryotes (module M00141, complete in this genome)
1) Tetrahydrofolate => 5,10-Methylenetetrahydrofolate. 5,10-Methylenetetrahydrofolate + Glycine + H2O <=> Tetrahydrofolate + L-Serine (R00945, EC 2.1.2.1). Catalysed by glycine hydroxymethyltransferase: Shmt (692975).
2) 5,10-Methylenetetrahydrofolate <=> 5,10-Methenyltetrahydrofolate. 5,10-Methylenetetrahydrofolate + NADP+ <=> 5,10-Methenyltetrahydrofolate + NADPH (R01220, EC 1.5.1.5). Catalysed by methylenetetrahydrofolate dehydrogenase (NADP+) / methenyltetrahydrofolate cyclohydrolase / formyltetrahydrofolate synthetase: pug (101743494). Alternatively: 5,10-Methylenetetrahydrofolate + NAD+ <=> 5,10-Methenyltetrahydrofolate + NADH (R01218, EC 1.5.1.15). Catalysed by methylenetetrahydrofolate dehydrogenase(NAD+) / 5,10-methenyltetrahydrofolate cyclohydrolase: Nmdmc (101741628).
3) 5,10-Methenyltetrahydrofolate <=> 10-Formyltetrahydrofolate. 5,10-Methenyltetrahydrofolate + H2O <=> 10-Formyltetrahydrofolate + H+ (R01655, EC 3.5.4.9). Catalysed by methylenetetrahydrofolate dehydrogenase (NADP+) / methenyltetrahydrofolate cyclohydrolase / formyltetrahydrofolate synthetase: pug; methylenetetrahydrofolate dehydrogenase(NAD+) / 5,10-methenyltetrahydrofolate cyclohydrolase: Nmdmc.
4) 10-Formyltetrahydrofolate => Tetrahydrofolate. Tetrahydrofolate + Formate + ATP <=> ADP + Orthophosphate + 10-Formyltetrahydrofolate (R00943, EC 6.3.4.3). Catalysed by methylenetetrahydrofolate dehydrogenase (NADP+) / methenyltetrahydrofolate cyclohydrolase / formyltetrahydrofolate synthetase: pug.

Coenzyme A biosynthesis, pantothenate => CoA (module M00120, complete in this genome)
1) Pantothenate => D-4'-Phosphopantothenate. ATP + Pantothenate <=> ADP + D-4'-Phosphopantothenate (R03018, EC 2.7.1.33). Catalysed by type II pantothenate kinase: 101743905, fbl (101746479).
2) D-4'-Phosphopantothenate => (R)-4'-Phosphopantothenoyl-L-cysteine. ATP + D-4'-Phosphopantothenate + L-Cysteine <=> AMP + Diphosphate + (R)-4'-Phosphopantothenoyl-L-cysteine (R04230, EC 6.3.2.51). Catalysed by phosphopantothenate---cysteine ligase (ATP): Ppcs (101744316).
3) (R)-4'-Phosphopantothenoyl-L-cysteine => Pantetheine 4'-phosphate. (R)-4'-Phosphopantothenoyl-L-cysteine <=> Pantetheine 4'-phosphate + CO2 (R03269, EC 4.1.1.36). Catalysed by phosphopantothenoylcysteine decarboxylase: Ppcdc (101736474).
4) Pantetheine 4'-phosphate => Dephospho-CoA. ATP + Pantetheine 4'-phosphate <=> Diphosphate + Dephospho-CoA (R03035, EC 2.7.7.3). Catalysed by phosphopantetheine adenylyltransferase / dephospho-CoA kinase: Ppat-Dpck (101738185).
5) Dephospho-CoA => CoA. ATP + Dephospho-CoA <=> ADP + CoA (R00130, EC 2.7.1.24). Catalysed by phosphopantetheine adenylyltransferase / dephospho-CoA kinase: Ppat-Dpck.

Molybdenum cofactor biosynthesis, GTP => molybdenum cofactor (module M00880, complete in this genome)
1) GTP => (8S)-3',8-Cyclo-7,8-dihydroguanosine 5'-triphosphate. GTP + S-Adenosyl-L-methionine + Reduced acceptor <=> (8S)-3',8-Cyclo-7,8-dihydroguanosine 5'-triphosphate + 5'-Deoxyadenosine + L-Methionine + Acceptor (R09394, EC 4.1.99.22). Catalysed by GTP 3',8-cyclase / cyclic pyranopterin monophosphate synthase: Mocs1 (101745478).
2) (8S)-3',8-Cyclo-7,8-dihydroguanosine 5'-triphosphate => Precursor Z. (8S)-3',8-Cyclo-7,8-dihydroguanosine 5'-triphosphate + H2O <=> Precursor Z + Diphosphate (R11372, EC 4.6.1.17). Catalysed by GTP 3',8-cyclase / cyclic pyranopterin monophosphate synthase: Mocs1.
3) Precursor Z => Molybdopterin. Precursor Z + 2 Thiocarboxy-[sulfur-carrier protein] <=> Molybdopterin + 2 Sulfur-carrier protein (R09395, EC 2.8.1.12). Catalysed by molybdopterin synthase catalytic subunit: Mocs2B (101736222).
4) Molybdopterin => Adenylated molybdopterin. ATP + Molybdopterin <=> Diphosphate + Adenylated molybdopterin (R09726, EC 2.7.7.75). Catalysed by gephyrin: cin (101737361).
5) Adenylated molybdopterin => Molybdoenzyme molybdenum cofactor. Adenylated molybdopterin + Molybdate <=> Molybdoenzyme molybdenum cofactor + AMP + H2O (R09735, EC 2.10.1.1). Catalysed by gephyrin: cin.

Lipoic acid biosynthesis, animals and bacteria, octanoyl-ACP => dihydrolipoyl-H => dihydrolipoyl-E2 (module M00883, complete in this genome)
1) Octanoyl-[acp] => [Glycine cleavage system H]-N6-octanoyl-L-lysine. Octanoyl-[acp] + Glycine cleavage system H <=> [Glycine cleavage system H]-N6-octanoyl-L-lysine + Acyl-carrier protein (R12428, EC 2.3.1.181). Catalysed by lipoyl(octanoyl) transferase 2: Lipt2 (101740788).
2) [Glycine cleavage system H]-N6-octanoyl-L-lysine => Dihydrolipoylprotein. [Glycine cleavage system H]-N6-octanoyl-L-lysine + [Fe-S] cluster scaffold protein carrying a [4Fe-4S]2+ cluster + 2 S-Adenosyl-L-methionine + 2 Reduced [2Fe-2S] ferredoxin + 8 H+ <=> Dihydrolipoylprotein + [Fe-S] cluster scaffold protein + 2 Hydrogen sulfide + 4 Fe2+ + 2 L-Methionine + 2 5'-Deoxyadenosine + 2 Oxidized [2Fe-2S] ferredoxin (R12424, EC 2.8.1.8). Catalysed by lipoyl synthase: Las (101735920).
3) Dihydrolipoylprotein => Enzyme N6-(dihydrolipoyl)lysine. Dihydrolipoylprotein + Lipoyl-carrier protein E2 <=> Glycine cleavage system H + Enzyme N6-(dihydrolipoyl)lysine (R12432, EC 2.3.1.204). Catalysed by lipoyltransferase 1: Lipt1 (101741825).

Glutathione biosynthesis, glutamate => glutathione (module M00118, complete in this genome)
1) L-Glutamate => gamma-L-Glutamyl-L-cysteine. ATP + L-Glutamate + L-Cysteine <=> ADP + Orthophosphate + gamma-L-Glutamyl-L-cysteine (R00894, EC 6.3.2.2). Catalysed by glutamate---cysteine ligase catalytic subunit: Gclc (101745128); glutamate---cysteine ligase regulatory subunit: Gclm (101741046).
2) gamma-L-Glutamyl-L-cysteine => Glutathione. ATP + gamma-L-Glutamyl-L-cysteine + Glycine <=> ADP + Orthophosphate + Glutathione (R00497, EC 6.3.2.3). Catalysed by glutathione synthase: 101745237.

Ascorbate biosynthesis, animals, glucose-1P => ascorbate (module M00129, partly present)
1) D-Glucose 1-phosphate => UDP-glucose. UTP + D-Glucose 1-phosphate <=> Diphosphate + UDP-glucose (R00289, EC 2.7.7.9). Catalysed by UTP--glucose-1-phosphate uridylyltransferase: UGP (101744836).
2) UDP-glucose => UDP-glucuronate. UDP-glucose + H2O + 2 NAD+ <=> UDP-glucuronate + 2 NADH + 2 H+ (R00286, EC 1.1.1.22). Catalysed by UDPglucose 6-dehydrogenase: sgl (101740272).
3) UDP-glucuronate => beta-D-Glucuronoside. UDP-glucuronate + ROH <=> UDP + beta-D-Glucuronoside (R01383, EC 2.4.1.17). Catalysed by glucuronosyltransferase: Ugt2 (100174975), Ugt (100216349), UGT10287A (100500755), UGT10287B (100500756), UGT10289B (100500757), UGT10100 (100500758), UGT10288 (100500763), UGT33D2 (100862802), UGT33D3 (100862803), UGT33D6 (100862804), UGT33K1 (100862805), UGT33N1 (100862806), UGT33Q1 (100862807), UGT33R1 (100862808), UGT340C1 (100862809), UGT340C2 (100862810), UGT39C1 (100862811), 100862812, 100862813, UGT40B4 (100862814), UGT41A2 (100862815), UGT41A3 (100862816), UGT42A1 (100862817), UGT42A2 (100862818), UGT43B1 (100862819), UGT44A1 (100862820), UGT46A2 (100862821), 100862822, UGT47A1 (100862823), UGT013830 (100862828), UGT39B1 (100862830), UGT33D7 (100862841), UGT33R2 (100862842), UGT41A1 (100862843), UGT33D5 (100862845), UGT42B1 (101739741), UGT40A1 (692593), 732962.
4) beta-D-Glucuronoside => D-Glucuronate. H2O + beta-D-Glucuronoside <=> D-Glucuronate + Alcohol (R01478, EC 3.2.1.31). Catalysed by beta-glucuronidase: 101736859.
5) D-Glucuronate => L-Gulonate. L-Gulonate + NADP+ <=> D-Glucuronate + NADPH + H+ (R01481, EC 1.1.1.2). Catalysed by alcohol dehydrogenase (NADP+): 101746883.
6) L-Gulonate => L-Gulono-1,4-lactone. L-Gulono-1,4-lactone + H2O <=> L-Gulonate (R02933, EC 3.1.1.17). Catalysed by gluconolactonase: 101743375, 101745537, 101745880.
7) L-Gulono-1,4-lactone => Ascorbate. Reaction R03184 then R00647 or R10053. No gene is listed for this step.

Heme biosynthesis, bacteria, glutamyl-tRNA => coproporphyrin III => heme (module M00926, partly present)
1) L-Glutamyl-tRNA(Glu) => (S)-4-Amino-5-oxopentanoate. Reaction R04109. No gene is listed for this step.
2) (S)-4-Amino-5-oxopentanoate => 5-Aminolevulinate. Reaction R02272. No gene is listed for this step.
3) 5-Aminolevulinate => Porphobilinogen. Reaction R00036 (110385631), as in step 2 of module M00868.
4) Porphobilinogen => Hydroxymethylbilane. Reaction R00084 (l(3)02640), as in step 3 of module M00868.
5) Hydroxymethylbilane => Uroporphyrinogen III. Reaction R03165 (Uros1), as in step 4 of module M00868.
6) Uroporphyrinogen III => Coproporphyrinogen III. Reaction R03197 (Urod), as in step 5 of module M00868.
7) Coproporphyrinogen III => Coproporphyrin III. Coproporphyrinogen III + 3 Oxygen <=> Coproporphyrin III + 3 Hydrogen peroxide (R04178, EC 1.3.3.15). Catalysed by protoporphyrinogen/coproporphyrinogen III oxidase: Ppox.
8) Coproporphyrin III => Fe-coproporphyrin III. Fe-coproporphyrin III + 2 H+ <=> Coproporphyrin III + Fe2+ (R11329, EC 4.99.1.9). Catalysed by protoporphyrin/coproporphyrin ferrochelatase: FeCH.
9) Fe-coproporphyrin III => Heme. Reaction R11522. No gene is listed for this step.

NAD biosynthesis, tryptophan => quinolinate => NAD (module M00912, partly present)
1) L-Tryptophan => L-Formylkynurenine. L-Tryptophan + Oxygen <=> L-Formylkynurenine (R00678, EC 1.13.11.11). Catalysed by tryptophan 2,3-dioxygenase: vermilion (101741137).
2) L-Formylkynurenine => L-Kynurenine. L-Formylkynurenine + H2O <=> Formate + L-Kynurenine (R01959, EC 3.5.1.9). Catalysed by arylformamidase: 101745043, 101745191.
3) L-Kynurenine => 3-Hydroxy-L-kynurenine. L-Kynurenine + Oxygen + NADPH + H+ <=> 3-Hydroxy-L-kynurenine + NADP+ + H2O (R01960, EC 1.14.13.9). Catalysed by kynurenine 3-monooxygenase: cn (692509).
4) 3-Hydroxy-L-kynurenine => 3-Hydroxyanthranilate. 3-Hydroxy-L-kynurenine + H2O <=> 3-Hydroxyanthranilate + L-Alanine (R02668, EC 3.7.1.3). Catalysed by kynureninase: Kynu (100233161).
5) 3-Hydroxyanthranilate => 2-Amino-3-carboxymuconate semialdehyde. Reaction R02665. No gene is listed for this step.
6) 2-Amino-3-carboxymuconate semialdehyde => Quinolinate. Quinolinate + H2O <=> 2-Amino-3-carboxymuconate semialdehyde (R04293). Non-enzymatic.
7) Quinolinate => Nicotinate D-ribonucleotide. Reaction R03348. No gene is listed for this step.
8) Nicotinate D-ribonucleotide => Deamino-NAD+. ATP + Nicotinate D-ribonucleotide <=> Diphosphate + Deamino-NAD+ (R03005, EC 2.7.7.1, 2.7.7.18). Catalysed by nicotinamide mononucleotide adenylyltransferase: Nmnat (101746962).
9) Deamino-NAD+ => NAD+. ATP + Deamino-NAD+ + L-Glutamine + H2O <=> AMP + Diphosphate + NAD+ + L-Glutamate (R00257, EC 6.3.5.1). Catalysed by NAD+ synthase (glutamine-hydrolysing): Nadsyn (101735515).

Lipoic acid biosynthesis, plants and bacteria, octanoyl-ACP => dihydrolipoyl-E2/H (module M00881, partly present)
1) Octanoyl-[acp] => [Lipoyl-carrier protein E2]-N6-octanoyl-L-lysine. Octanoyl-[acp] + Lipoyl-carrier protein E2 <=> [Lipoyl-carrier protein E2]-N6-octanoyl-L-lysine + Acyl-carrier protein (R12427, EC 2.3.1.181). Catalysed by lipoyltransferase 1: Lipt1.
2) [Lipoyl-carrier protein E2]-N6-octanoyl-L-lysine => Enzyme N6-(dihydrolipoyl)lysine. [Lipoyl-carrier protein E2]-N6-octanoyl-L-lysine + [Fe-S] cluster scaffold protein carrying a [4Fe-4S]2+ cluster + 2 S-Adenosyl-L-methionine + 2 Reduced [2Fe-2S] ferredoxin + 8 H+ <=> Enzyme N6-(dihydrolipoyl)lysine + [Fe-S] cluster scaffold protein + 2 Hydrogen sulfide + 4 Fe2+ + 2 L-Methionine + 2 5'-Deoxyadenosine + 2 Oxidized [2Fe-2S] ferredoxin (R12423, EC 2.8.1.8). Catalysed by lipoyl synthase: Las.
3) From the substrate of step 1: Octanoyl-[acp] => [Glycine cleavage system H]-N6-octanoyl-L-lysine. Reaction R12428 (Lipt2), as in step 1 of module M00883.
4) [Glycine cleavage system H]-N6-octanoyl-L-lysine => Dihydrolipoylprotein. Reaction R12424 (Las), as in step 2 of module M00883.

Further reactions
L-Glutamate => L-Glutamyl-tRNA(Glu). tRNA(Glu) + L-Glutamate + ATP <=> L-Glutamyl-tRNA(Glu) + Diphosphate + AMP (R05578, EC 6.1.1.17). Catalysed by glutamyl-tRNA synthetase: GluRS-m (101738873); bifunctional glutamyl/prolyl-tRNA synthetase: GluProRS (101739247).
Malonyl-[acp] methyl ester => 3-Ketoglutaryl-[acp] methyl ester. Malonyl-[acp] methyl ester + Malonyl-[acyl-carrier protein] <=> 3-Ketoglutaryl-[acp] methyl ester + CO2 + Acyl-carrier protein (R10115, EC 2.3.1.179). Catalysed by 3-oxoacyl-[acyl-carrier-protein] synthase II: 101747135.
Glutaryl-[acp] methyl ester => 3-Ketopimeloyl-[acp] methyl ester. Glutaryl-[acp] methyl ester + Malonyl-[acyl-carrier protein] <=> 3-Ketopimeloyl-[acp] methyl ester + CO2 + Acyl-carrier protein (R10119, EC 2.3.1.179). Catalysed by 3-oxoacyl-[acyl-carrier-protein] synthase II: 101747135.
Riboflavin => FMN. ATP + Riboflavin <=> ADP + FMN (R00549, EC 2.7.1.26). Catalysed by riboflavin kinase: Rfk (101738529).
FMN => FAD. ATP + FMN <=> Diphosphate + FAD (R00161, EC 2.7.7.2). Catalysed by FAD synthetase: 101736382.
5-Methoxy-2-methyl-3-(all-trans-polyprenyl)benzene-1,4-diol => 3-Demethylubiquinol. 5-Methoxy-2-methyl-3-(all-trans-polyprenyl)benzene-1,4-diol + Reduced acceptor + Oxygen <=> 3-Demethylubiquinol + Acceptor + H2O (R12067, EC 1.14.99.60). Catalysed by 3-demethoxyubiquinol 3-hydroxylase: Coq7.
D-Fructose 6-phosphate => D-Mannose 6-phosphate. D-Mannose 6-phosphate <=> D-Fructose 6-phosphate (R00772, EC 5.3.1.8). Catalysed by mannose-6-phosphate isomerase: Mpi (101739279).
D-Mannose 6-phosphate <=> D-Mannose 1-phosphate (R01818, EC 5.4.2.8). Catalysed by phosphomannomutase: Pmm2 (101737280).
D-Mannose 1-phosphate => GDP-mannose. GTP + D-Mannose 1-phosphate <=> Diphosphate + GDP-mannose (R00885, EC 2.7.7.13). Catalysed by mannose-1-phosphate guanylyltransferase: Gmppb (101736019), Gmppa (101738832).
Dihydropteroate => Dihydrofolate. ATP + Dihydropteroate + L-Glutamate <=> ADP + Orthophosphate + Dihydrofolate (R02237, EC 6.3.2.17). Catalysed by folylpolyglutamate synthase: 101735925.
Dihydrofolate <=> Tetrahydrofolate. Tetrahydrofolate + NAD+ <=> Dihydrofolate + NADH + H+ (R00936, EC 1.5.1.3). Catalysed by dihydrofolate reductase: Dhfr (101745190).
Dihydrofolate <=> Tetrahydrofolate. Tetrahydrofolate + NADP+ <=> Dihydrofolate + NADPH + H+ (R00939, EC 1.5.1.3). Catalysed by dihydrofolate reductase: Dhfr.
2-Oxo-3-hydroxy-4-phosphobutanoate <=> O-Phospho-4-hydroxy-L-threonine. O-Phospho-4-hydroxy-L-threonine + 2-Oxoglutarate <=> 2-Oxo-3-hydroxy-4-phosphobutanoate + L-Glutamate (R05085, EC 2.6.1.52). Catalysed by phosphoserine aminotransferase: Psat1 (692964).
Pyridoxine phosphate => Pyridoxal phosphate. Pyridoxine phosphate + Oxygen <=> Hydrogen peroxide + Pyridoxal phosphate (R00278, EC 1.4.3.5). Catalysed by pyridoxamine 5'-phosphate oxidase: 101747043, Pnpo (693010).
Thiamin monophosphate => Thiamine. Thiamin monophosphate + H2O <=> Thiamine + Orthophosphate (R02135, EC 3.1.3.1). Catalysed by alkaline phosphatase: 101735490, 101737199, 101742146, 101743834, 101747022, Alps (692396), Alpm (693074).
Thiamine => Thiamin diphosphate. ATP + Thiamine <=> AMP + Thiamin diphosphate (R00619, EC 2.7.6.2). Catalysed by thiamine pyrophosphokinase: 101745539.
(S)-Dihydroorotate => Orotate. (S)-Dihydroorotate + Quinone <=> Orotate + Hydroquinone (R01868, EC 1.3.5.2). Catalysed by dihydroorotate dehydrogenase: Dhod (101737574).
Orotate + 5-Phospho-alpha-D-ribose 1-diphosphate => Orotidine 5'-phosphate. Orotidine 5'-phosphate + Diphosphate <=> Orotate + 5-Phospho-alpha-D-ribose 1-diphosphate (R01870, EC 2.4.2.10). Catalysed by uridine monophosphate synthetase: r-l (692850).
Orotidine 5'-phosphate => UMP. Orotidine 5'-phosphate <=> UMP + CO2 (R00965, EC 4.1.1.23). Catalysed by uridine monophosphate synthetase: r-l.
L-Valine <=> 3-Methyl-2-oxobutanoic acid. L-Valine + 2-Oxoglutarate <=> 3-Methyl-2-oxobutanoic acid + L-Glutamate (R01214, EC 2.6.1.42). Catalysed by branched-chain amino acid aminotransferase: Bcat (101736408).
3-Aminopropanal => beta-Alanine. 3-Aminopropanal + NAD+ + H2O <=> beta-Alanine + NADH + H+ (R00904, EC 1.2.1.3). Catalysed by aldehyde dehydrogenase (NAD+): 101740694, 105842100, 692889, 692988, Aldh (733015).
7,8-Dihydroneopterin 3'-triphosphate => 7,8-Dihydroneopterin. 7,8-Dihydroneopterin 3'-triphosphate + 3 H2O <=> 7,8-Dihydroneopterin + 3 Orthophosphate (R04620, EC 3.1.3.1). Catalysed by alkaline phosphatase: 101735490, 101737199, 101742146, 101743834, 101747022, Alps, Alpm.
Vitamin K1 epoxide => Phylloquinone. Phylloquinone + Oxidized dithiothreitol + H2O <=> Vitamin K1 epoxide + Dithiothreitol (R03511, EC 1.17.4.4). Catalysed by vitamin-K-epoxide reductase (warfarin-sensitive): Vkor (101746818).
Heme => Heme O. Heme + H2O + trans,trans-Farnesyl diphosphate <=> Heme O + Diphosphate (R07411, EC 2.5.1.141). Catalysed by heme o synthase: Cox10 (101742139).
Heme O => Heme A. Heme O + H2O + 2 Acceptor <=> Heme A + 2 Reduced acceptor (R07412, EC 1.17.99.9). Catalysed by heme a synthase: 101739736.
GTP => 7,8-Dihydroneopterin 3'-triphosphate. GTP + H2O <=> 7,8-Dihydroneopterin 3'-triphosphate + Formate (R00424, EC 3.5.4.16). Catalysed by GTP cyclohydrolase IA: Pu (100270770).
7,8-Dihydroneopterin 3'-triphosphate => 6-Pyruvoyltetrahydropterin. 7,8-Dihydroneopterin 3'-triphosphate <=> 6-Pyruvoyltetrahydropterin + Triphosphate (R04286, EC 4.2.3.12). Catalysed by 6-pyruvoyltetrahydropterin/6-carboxytetrahydropterin synthase: purple (692791).
6-Pyruvoyltetrahydropterin => Tetrahydrobiopterin. Tetrahydrobiopterin + 2 NADP+ <=> 6-Pyruvoyltetrahydropterin + 2 NADPH + 2 H+ (R08208, EC 1.1.1.153). Catalysed by sepiapterin reductase: Sptr (101740774).
2,3-Epoxymenaquinone => Menaquinone. 2,3-Epoxymenaquinone + Dithiothreitol <=> Menaquinone + Oxidized dithiothreitol + H2O (R09992, EC 1.17.4.4). Catalysed by vitamin-K-epoxide reductase (warfarin-sensitive): Vkor.
NAD+ => NADP+. ATP + NAD+ <=> ADP + NADP+ (R00104, EC 2.7.1.23). Catalysed by NAD+ kinase: 101739592, Nadk2 (101746269).
Dihydrofolate <=> Folate. Dihydrofolate + NAD+ <=> Folate + NADH + H+ (R02235, EC 1.5.1.3). Catalysed by dihydrofolate reductase: Dhfr.
Folate => Tetrahydrofolate. Tetrahydrofolate + 2 NAD+ <=> Folate + 2 NADH + 2 H+ (R00937, EC 1.5.1.3). Catalysed by dihydrofolate reductase: Dhfr.
Tetrahydrofolate <=> THF-L-glutamate. ATP + Tetrahydrofolate + L-Glutamate <=> ADP + Orthophosphate + THF-L-glutamate (R00942, EC 6.3.2.17). Catalysed by folylpolyglutamate synthase: 101735925.
Folate => Tetrahydrofolate. Tetrahydrofolate + 2 NADP+ <=> Folate + 2 NADPH + 2 H+ (R00940, EC 1.5.1.3). Catalysed by dihydrofolate reductase: Dhfr.
Dihydrofolate <=> Folate. Dihydrofolate + NADP+ <=> Folate + NADPH + H+ (R02236, EC 1.5.1.3). Catalysed by dihydrofolate reductase: Dhfr.
Enzyme N6-(dihydrolipoyl)lysine <=> Enzyme N6-(lipoyl)lysine. Enzyme N6-(dihydrolipoyl)lysine + NAD+ <=> Enzyme N6-(lipoyl)lysine + NADH + H+ (R07618, EC 1.8.1.4). Catalysed by dihydrolipoyl dehydrogenase: DLDH (692608).
Pyridoxal <=> Pyridoxal phosphate. Pyridoxal phosphate + H2O <=> Pyridoxal + Orthophosphate (R00173, EC 3.1.3.74). Catalysed by pyridoxal phosphate phosphatase PHOSPHO2: 101745817.
Pyridoxal <=> Pyridoxal phosphate. ATP + Pyridoxal <=> ADP + Pyridoxal phosphate (R00174, EC 2.7.1.35). Catalysed by pyridoxine kinase: Pdxk (693009).
L-Methionine => S-Adenosyl-L-methionine. Orthophosphate + Diphosphate + S-Adenosyl-L-methionine <=> ATP + L-Methionine + H2O (R00177, EC 2.5.1.6). Catalysed by S-adenosylmethionine synthetase: Sam-S (733097).
Nicotinate => Nicotinate D-ribonucleotide. Nicotinate D-ribonucleotide + Diphosphate + ADP + Orthophosphate <=> Nicotinate + 5-Phospho-alpha-D-ribose 1-diphosphate + ATP + H2O + H+ (R01724, EC 6.3.4.21). Catalysed by nicotinate phosphoribosyltransferase: Naprt (101738135).
Pyridoxine <=> Pyridoxine phosphate. ATP + Pyridoxine <=> ADP + Pyridoxine phosphate (R01909, EC 2.7.1.35). Catalysed by pyridoxine kinase: Pdxk.
Pyridoxine <=> Pyridoxine phosphate. Pyridoxine + Orthophosphate <=> Pyridoxine phosphate + H2O (R01911, EC 3.1.3.74). Catalysed by pyridoxal phosphate phosphatase PHOSPHO2: 101745817.
Retinol <=> Retinal. Retinol + NAD+ <=> Retinal + NADH + H+ (R02124, EC 1.1.1.105). Catalysed by all-trans-retinol dehydrogenase (NAD+): 101739531, 101739674, 101739814, 101745050, 101745197, 733110.
3-(4-Hydroxyphenyl)pyruvate => Homogentisate. 3-(4-Hydroxyphenyl)pyruvate + Oxygen <=> Homogentisate + CO2 (R02521, EC 1.13.11.27). Catalysed by 4-hydroxyphenylpyruvate dioxygenase: 101737290, 101746796.
L-Cysteine => [Enzyme]-S-sulfanylcysteine. [Enzyme]-cysteine + L-Cysteine <=> [Enzyme]-S-sulfanylcysteine + L-Alanine (R07460, EC 2.8.1.7). Catalysed by cysteine desulfurase: Nfs1 (101742614).
Retinol <=> Retinal. Retinol + NADP+ <=> Retinal + NADPH + H+ (R08379, EC 1.1.1.300). Catalysed by retinol dehydrogenase 12: 101735372, 101735502, 101740262, 101740814, 101741725, 101747028, 105841510; retinol dehydrogenase 13: 101746618.
7,8-Dihydrobiopterin => Tetrahydrobiopterin. Tetrahydrobiopterin + NADP+ <=> 7,8-Dihydrobiopterin + NADPH + H+ (R11765, EC 1.5.1.3). Catalysed by dihydrofolate reductase: Dhfr.
THF-polyglutamate <=> THF-polyglutamate. ATP + THF-polyglutamate(n) + L-Glutamate <=> ADP + Orthophosphate + THF-polyglutamate(n+1) (R04241, EC 6.3.2.17). Catalysed by folylpolyglutamate synthase: 101735925.
THF-polyglutamate => Tetrahydrofolate. THF-polyglutamate + (n-1) H2O <=> Tetrahydrofolate + (n-1) L-Glutamate (R04242, EC 3.4.19.9). Catalysed by gamma-glutamyl hydrolase: 101736547.

Modules complete in this genome
Ubiquinone biosynthesis, eukaryotes, 4-hydroxybenzoate + polyprenyl-PP => ubiquinone (M00128)
Adenine ribonucleotide biosynthesis, IMP => ADP,ATP (M00049)
Pyrimidine ribonucleotide biosynthesis, UMP => UDP/UTP,CDP/CTP (M00052)
C1-unit interconversion, eukaryotes (M00141)
Glutathione biosynthesis, glutamate => glutathione (M00118)
Coenzyme A biosynthesis, pantothenate => CoA (M00120)
Heme biosynthesis, animals and fungi, glycine => heme (M00868)
Tetrahydrobiopterin biosynthesis, GTP => BH4 (M00842)
Lipoic acid biosynthesis, eukaryotes, octanoyl-ACP => dihydrolipoyl-H (M00882)
Lipoic acid biosynthesis, animals and bacteria, octanoyl-ACP => dihydrolipoyl-H => dihydrolipoyl-E2 (M00883)
Molybdenum cofactor biosynthesis, GTP => molybdenum cofactor (M00880)
